One subsystem of AGORA 1.03 Listeria monocytogenes serotype 7 SLCC 2482, a genome-scale metabolic model of Listeria monocytogenes serotype 7 SLCC 2482: 6 reactions and 4 genes.

1. Formate Dehydrogenase, EC 1.2.1.2
   Formate + NAD+ → CO2 + NADH  (cytosol)
   Genes: 863767.5.peg.2598 or 863767.5.peg.2596

2. Glycolate dehydrogenase (NAD), EC 1.1.1.26, 1.1.1.29, 1.1.1.79
   glyoxylate + H+ + NADH → glycolate + NAD+  (cytosol)
   Genes: 863767.5.peg.88 and 863767.5.peg.88

3. Glycolate Dehydrogenase (NADP), EC 1.1.1.79
   glyoxylate + H+ + NADPH → glycolate + NADP+  (cytosol)
   Genes: 863767.5.peg.88 and 863767.5.peg.88

4. lacaldehyde reductase (S-propane-1,2-diol forming), EC 1.1.1.77
   H+ + (S)-lactaldehyde + NADH ⇌ (S)-propane-1,2-diol + NAD+  (cytosol)

5. tartronate semialdehyde reductase, EC 1.1.1, 1.1.1.60
   2-Hydroxy-3-oxopropanoate + H+ + NADH ⇌ D-glycerate + NAD+  (cytosol)
   Genes: 863767.5.peg.1059

6. tartronate semialdehyde reductase, NADP
   2-Hydroxy-3-oxopropanoate + H+ + NADPH → D-glycerate + NADP+  (cytosol)
   Genes: 863767.5.peg.1059

Subsystem: Glyoxylate and dicarboxylate metabolism